model (BioSystemsUM/merlinv4_paper): Purine metabolism
Organism: an organism or community that the file does not name
45 reactions and 30 genes.
The model file names no subsystems; reactions are grouped by the subsystem or pathway that their identifiers have in BiGG, VMH, KEGG or MetaCyc, so a group may be only a fragment of its pathway.

- DAMP C10H12N5O6P_C10H12N5O6P + ATP C10H12N5O13P3_C10H12N5O13P3 -> DADP C10H12N5O9P2_C10H12N5O9P2 + ADP C10H12N5O10P2_C10H12N5O10P2 in the 9. DAMPC10H12N5O6P+ATPC10H12N5O13P3=>DADPC10H12N5O9P2+ADPC10H12N5O10P2 (EC 2.7.4.3, 2.7.4.11, 2.7.4.13), encoded by CRv4_Au5_s12_g2970_t1.
- ATP C10H12N5O13P3_C10H12N5O13P3 + DAMP C10H12N5O6P_C10H12N5O6P -> ADP C10H12N5O10P2_C10H12N5O10P2 + DADP C10H12N5O9P2_C10H12N5O9P2 in the 11. ATPC10H12N5O13P3+DAMPC10H12N5O6P=>ADPC10H12N5O10P2+DADPC10H12N5O9P2 (EC 2.7.4.3, 2.7.4.11, 2.7.4.13), encoded by CRv4_Au5_s2_g8436_t1.
- Phosphoenolpyruvate_C3H2O6P + DADP C10H12N5O9P2_C10H12N5O9P2 + H+_H -> DATP C10H12N5O12P3_C10H12N5O12P3 + Pyruvate_C3H3O3 in the 11. Phosphoenolpyruvate+DADPC10H12N5O9P2+H+=>DATPC10H12N5O12P3+Pyruvate (EC 2.7.1.40), encoded by CRv4_Au5_s12_g3734_t1.
- 5-amino-1-(5-phospho-D-ribosyl)imidazole_C8H13N3O7P + CO2 CO2_CO2 <-> 2 H+_H + 5-amino-1-(5-phospho-D-ribosyl)imidazole-4-carboxylate_C9H11N3O9P in the 3. 5-amino-1-(5-phospho-D-ribosyl)imidazole+CO2CO2<=>H++5-amino-1-(5-phospho-D-ribosyl)imidazole-4-carboxylate (EC 4.1.1.21), encoded by CRv4_Au5_s12_g3139_t1.
- H+_H + Phosphoenolpyruvate_C3H2O6P + DGDP C10H12N5O10P2_C10H12N5O10P2 -> Pyruvate_C3H3O3 + DGTP C10H12N5O13P3_C10H12N5O13P3 in the 3. H++Phosphoenolpyruvate+DGDPC10H12N5O10P2=>Pyruvate+DGTPC10H12N5O13P3 (EC 2.7.1.40), encoded by CRv4_Au5_s12_g3734_t1.
- H+_H + Guanine_C5H4N5O + 5-Phospho-alpha-D-ribose 1-diphosphate_C5H8O14P3 <-> Diphosphate_P2HO7 + GMP C10H12N5O8P_C10H12N5O8P in the 3. H++Guanine+5-Phospho-alpha-D-ribose1-diphosphate<=>Diphosphate+GMPC10H12N5O8P (EC 2.4.2.22, 2.4.2.7, 2.4.2.8), encoded by CRv4_Au5_s17_g7138_t1.
- GMP C10H12N5O8P_C10H12N5O8P + H2O H2O_H2O -> H+_H + Guanosine_C10H12N5O5 + Phosphate_HPO4 in the 3. GMPC10H12N5O8P+H2OH2O=>H++Guanosine+Phosphate (EC 3.1.3.5), encoded by CRv4_Au5_s10_g777_t1.
- Guanosine_C10H12N5O5 + H2O H2O_H2O -> Guanine_C5H4N5O + D-Ribose_C5H10O5 in the 3. Guanosine+H2OH2O=>Guanine+D-Ribose (EC 3.2.2.8, 3.2.2.1), encoded by CRv4_Au5_s4_g11759_t1.
- H2O H2O_H2O + Guanosine 3'-diphosphate 5'-triphosphate_C10H12N5O20P5 <-> 2 H+_H + Guanosine 3',5'-bis(diphosphate)_C10H11N5O17P4 + Phosphate_HPO4 in the 3. H2OH2O+Guanosine3'-diphosphate5'-triphosphate<=>H++Guanosine3',5'-bis(diphosphate)+Phosphate (EC 3.6.1.40, 3.6.1.11), encoded by CRv4_Au5_s10_g376_t1.
- L-Tyrosine_C9H11NO3 + 3'-Phosphoadenylyl sulfate_C10H11N5O13P2S -> Adenosine 3',5'-bisphosphate_C10H11N5O10P2 + Protein L-tyrosine sulfate_C9H11NO6S in the 3. L-Tyrosine+3'-Phosphoadenylylsulfate=>Adenosine3',5'-bisphosphate+ProteinL-tyrosinesulfate, encoded by CRv4_Au5_s10_g939_t1.
- Adenosine 5'-phosphosulfate_C10H12N5O10PS + ATP C10H12N5O13P3_C10H12N5O13P3 -> ADP C10H12N5O10P2_C10H12N5O10P2 + H+_H + 3'-Phosphoadenylyl sulfate_C10H11N5O13P2S in the 9. Adenosine5'-phosphosulfate+ATPC10H12N5O13P3=>ADPC10H12N5O10P2+H++3'-Phosphoadenylylsulfate (EC 2.7.1.25), encoded by CRv4_Au5_s16_g6603_t1.
- 5-amino-1-(5-phospho-D-ribosyl)imidazole_C8H13N3O7P + CO2 CO2_CO2 <-> H+_H + 5-amino-1-(5-phospho-D-ribosyl)imidazole-4-carboxylate_C9H11N3O9P in the 9. 5-amino-1-(5-phospho-D-ribosyl)imidazole+CO2CO2<=>H++5-amino-1-(5-phospho-D-ribosyl)imidazole-4-carboxylate (EC 4.1.1.21), encoded by CRv4_Au5_s12_g3139_t1.
- 5-amino-1-(5-phospho-D-ribosyl)imidazole-4-carboxylate_C9H11N3O9P + L-Aspartate_C4H6NO4 + ATP C10H12N5O13P3_C10H12N5O13P3 -> Phosphate_HPO4 + ADP C10H12N5O10P2_C10H12N5O10P2 + H+_H + (S)-2-[5-Amino-1-(5-phospho-D-ribosyl)imidazole-4-carboxamido]succinate_C13H15N4O12P in the 9. 5-amino-1-(5-phospho-D-ribosyl)imidazole-4-carboxylate+L-Aspartate+ATPC10H12N5O13P3=>Phosphate+ADPC10H12N5O10P2+H++(S)-2-[5-Amino-1-(5-phospho-D-ribosyl)imidazole-4-carboxamido]succinate (EC 6.3.2.6), encoded by CRv4_Au5_s19_g8104_t1.
- ATP C10H12N5O13P3_C10H12N5O13P3 + Adenosine 5'-phosphosulfate_C10H12N5O10PS -> 3'-Phosphoadenylyl sulfate_C10H11N5O13P2S + ADP C10H12N5O10P2_C10H12N5O10P2 + H+_H in the 11. ATPC10H12N5O13P3+Adenosine5'-phosphosulfate=>3'-Phosphoadenylylsulfate+ADPC10H12N5O10P2+H+ (EC 2.7.1.25), encoded by CRv4_Au5_s16_g6603_t1.
- ATP C10H12N5O13P3_C10H12N5O13P3 + GDP C10H12N5O11P2_C10H12N5O11P2 + H+_H -> GTP C10H12N5O14P3_C10H12N5O14P3 + ADP C10H12N5O10P2_C10H12N5O10P2 in the 11. ATPC10H12N5O13P3+GDPC10H12N5O11P2+H+=>GTPC10H12N5O14P3+ADPC10H12N5O10P2 (EC 2.7.4.6), encoded by CRv4_Au5_s26_g9990_t1.
- Phosphoenolpyruvate_C3H2O6P + GDP C10H12N5O11P2_C10H12N5O11P2 + 2 H+_H -> GTP C10H12N5O14P3_C10H12N5O14P3 + Pyruvate_C3H3O3 in the 11. Phosphoenolpyruvate+GDPC10H12N5O11P2+H+=>GTPC10H12N5O14P3+Pyruvate (EC 2.7.1.40), encoded by CRv4_Au5_s12_g3734_t1.
- H+_H + H2O H2O_H2O + Ureidoglycine_null <-> (-)-Ureidoglycolate_null + Ammonium_NH4 in the 11. H++H2OH2O+Ureidoglycine<=>(-)-Ureidoglycolate+Ammonium (EC 3.5.3.9), encoded by CRv4_Au5_s13_g4678_t1.
- ATP C10H12N5O13P3_C10H12N5O13P3 + Ammonium_NH4 + Xanthosine 5'-phosphate_C10H11N4O9P -> AMP C10H12N5O7P_C10H12N5O7P + GMP C10H12N5O8P_C10H12N5O8P + 4 H+_H + Diphosphate_P2HO7 in the 11. ATPC10H12N5O13P3+Ammonium+Xanthosine5'-phosphate=>AMPC10H12N5O7P+GMPC10H12N5O8P+H++Diphosphate (EC 6.3.5.2), encoded by CRv4_Au5_s2_g8657_t1.
- Allantoate_C4H7N4O4 + H+_H + H2O H2O_H2O -> CO2 CO2_CO2 + Ammonium_NH4 + Ureidoglycine_null in the 11. Allantoate+H++H2OH2O=>CO2CO2+Ammonium+Ureidoglycine (EC 3.5.3.9), encoded by CRv4_Au5_s13_g4678_t1.
- ATP C10H12N5O13P3_C10H12N5O13P3 + DGDP C10H12N5O10P2_C10H12N5O10P2 + H+_H -> ADP C10H12N5O10P2_C10H12N5O10P2 + DGTP C10H12N5O13P3_C10H12N5O13P3 in the 11. ATPC10H12N5O13P3+DGDPC10H12N5O10P2+H+=>ADPC10H12N5O10P2+DGTPC10H12N5O13P3 (EC 2.7.4.6), encoded by CRv4_Au5_s26_g9990_t1.
- Allantoin_C4H5N4O3 + H+_H + H2O H2O_H2O -> Allantoate_C4H7N4O4 in the 11. Allantoin+H++H2OH2O=>Allantoate (EC 3.5.2.5), encoded by CRv4_Au5_s13_g4902_t1.
- Allantoate_C4H7N4O4 + H+_H + H2O H2O_H2O <-> (-)-Ureidoglycolate_null + Urea CH4N2O_CH5N2O in the 11. Allantoate+H++H2OH2O<=>(-)-Ureidoglycolate+UreaCH4N2O (EC 3.5.3.4), no gene assigned.
- Phosphoenolpyruvate_C3H2O6P + DGDP C10H12N5O10P2_C10H12N5O10P2 + 2 H+_H -> Pyruvate_C3H3O3 + DGTP C10H12N5O13P3_C10H12N5O13P3 in the 11. Phosphoenolpyruvate+DGDPC10H12N5O10P2+H+=>Pyruvate+DGTPC10H12N5O13P3 (EC 2.7.1.40), encoded by CRv4_Au5_s12_g3734_t1.
- GTP C10H12N5O14P3_C10H12N5O14P3 -> 3',5'-Cyclic GMP_C10H10N5O7P + H+_H + Diphosphate_P2HO7 in the 12. GTPC10H12N5O14P3=>3',5'-CyclicGMP+H++Diphosphate (EC 4.6.1.2, 4.6.1.1), encoded by CRv4_Au5_s1_g2037_t1.
- ATP C10H12N5O13P3_C10H12N5O13P3 + ADP C10H12N5O10P2_C10H12N5O10P2 + H+_H -> P1,P4-Bis(5'-adenosyl) tetraphosphate_null + Phosphate_HPO4 in the 12. ATPC10H12N5O13P3+ADPC10H12N5O10P2+H+=>P1,P4-Bis(5'-adenosyl)tetraphosphate+Phosphate (EC 2.7.7.53), encoded by CRv4_Au5_s16_g6038_t1.
- H2O H2O_H2O + P1,P4-Bis(5'-adenosyl) tetraphosphate_null -> 2 ADP C10H12N5O10P2_C10H12N5O10P2 + 2 H+_H in the 12. H2OH2O+P1,P4-Bis(5'-adenosyl)tetraphosphate=>ADPC10H12N5O10P2+H+ (EC 3.6.1.41), encoded by CRv4_Au5_s1_g1601_t1.
- Glycine_C2H5NO2 + 5-Phospho-beta-D-ribosylamine_C5H11NO7P + ATP C10H12N5O13P3_C10H12N5O13P3 -> Phosphate_HPO4 + ADP C10H12N5O10P2_C10H12N5O10P2 + H+_H + N1-(5-Phospho-D-ribosyl)glycinamide_C7H13N2O8P in the 9. Glycine+5-Phospho-beta-D-ribosylamine+ATPC10H12N5O13P3=>Phosphate+ADPC10H12N5O10P2+H++N1-(5-Phospho-D-ribosyl)glycinamide (EC 6.3.4.13), encoded by CRv4_Au5_s31_g11379_t1.
- AMP C10H12N5O7P_C10H12N5O7P + ATP C10H12N5O13P3_C10H12N5O13P3 -> 2 ADP C10H12N5O10P2_C10H12N5O10P2 in the 9. AMPC10H12N5O7P+ATPC10H12N5O13P3=>ADPC10H12N5O10P2 (EC 2.7.4.3), encoded by CRv4_Au5_s12_g2970_t1.
- ATP C10H12N5O13P3_C10H12N5O13P3 + Adenosine 5'-phosphosulfate_C10H12N5O10PS -> Sulfate_SO4 + P1,P4-Bis(5'-adenosyl) tetraphosphate_null in the 12. ATPC10H12N5O13P3+Adenosine5'-phosphosulfate=>Sulfate+P1,P4-Bis(5'-adenosyl)tetraphosphate (EC 2.7.7.53), encoded by CRv4_Au5_s16_g6038_t1.
- GTP C10H12N5O14P3_C10H12N5O14P3 + IMP C10H11N4O8P_C10H11N4O8P + L-Aspartate_C4H6NO4 -> Phosphate_HPO4 + N6-(1,2-Dicarboxyethyl)-AMP_C14H14N5O11P + 3 H+_H + GDP C10H12N5O11P2_C10H12N5O11P2 in the 9. GTPC10H12N5O14P3+IMPC10H11N4O8P+L-Aspartate=>Phosphate+N6-(1,2-Dicarboxyethyl)-AMP+H++GDPC10H12N5O11P2 (EC 6.3.4.4), encoded by CRv4_Au5_s17_g7726_t1.
- GTP C10H12N5O14P3_C10H12N5O14P3 -> Diphosphate_P2HO7 + H+_H + 3',5'-Cyclic GMP_C10H10N5O7P in the 3. GTPC10H12N5O14P3=>Diphosphate+H++3',5'-CyclicGMP (EC 4.6.1.2, 4.6.1.1), encoded by CRv4_Au5_s1_g2037_t1.
- H2O H2O_H2O + 3',5'-Cyclic GMP_C10H10N5O7P -> GMP C10H12N5O8P_C10H12N5O8P in the 3. H2OH2O+3',5'-CyclicGMP=>GMPC10H12N5O8P (EC 3.1.4.17, 3.1.4.35), encoded by CRv4_Au5_s12_g3057_t1.
- H2O H2O_H2O + N2-Formyl-N1-(5-phospho-D-ribosyl)glycinamide_C8H12N2O9P + L-Glutamine_C5H10N2O3 + ATP C10H12N5O13P3_C10H12N5O13P3 -> Phosphate_HPO4 + L-Glutamate_C5H8NO4 + ADP C10H12N5O10P2_C10H12N5O10P2 + H+_H + 2-(Formamido)-N1-(5-phospho-D-ribosyl)acetamidine_C8H14N3O8P in the 9. H2OH2O+N2-Formyl-N1-(5-phospho-D-ribosyl)glycinamide+L-Glutamine+ATPC10H12N5O13P3=>Phosphate+L-Glutamate+ADPC10H12N5O10P2+H++2-(Formamido)-N1-(5-phospho-D-ribosyl)acetamidine (EC 6.3.5.3), encoded by CRv4_Au5_s8_g14760_t1.
- 2-(Formamido)-N1-(5-phospho-D-ribosyl)acetamidine_C8H14N3O8P + ATP C10H12N5O13P3_C10H12N5O13P3 -> Phosphate_HPO4 + 5-amino-1-(5-phospho-D-ribosyl)imidazole_C8H13N3O7P + ADP C10H12N5O10P2_C10H12N5O10P2 + H+_H in the 9. 2-(Formamido)-N1-(5-phospho-D-ribosyl)acetamidine+ATPC10H12N5O13P3=>Phosphate+5-amino-1-(5-phospho-D-ribosyl)imidazole+ADPC10H12N5O10P2+H+ (EC 6.3.3.1), encoded by CRv4_Au5_s7_g13810_t1.
- ATP C10H12N5O13P3_C10H12N5O13P3 + AMP C10H12N5O7P_C10H12N5O7P -> 2 ADP C10H12N5O10P2_C10H12N5O10P2 in the 11. ATPC10H12N5O13P3+AMPC10H12N5O7P=>ADPC10H12N5O10P2 (EC 2.7.4.3), encoded by CRv4_Au5_s2_g8436_t1.
- ATP C10H12N5O13P3_C10H12N5O13P3 + Adenosine_C10H13N5O4 -> AMP C10H12N5O7P_C10H12N5O7P + ADP C10H12N5O10P2_C10H12N5O10P2 + H+_H in the 11. ATPC10H12N5O13P3+Adenosine=>AMPC10H12N5O7P+ADPC10H12N5O10P2+H+ (EC 2.7.1.20, 2.7.1.74), encoded by CRv4_Au5_s3_g11232_t1.
- O2 O2_O2 + Urate C5H4N4O3_C5H4N4O3 + H2O H2O_H2O -> 5-Hydroxyisourate_null + Hydrogen peroxide_H2O2 + H+_H in the 11. O2O2+UrateC5H4N4O3+H2OH2O=>5-Hydroxyisourate+Hydrogenperoxide+H+ (EC 1.7.3.3), encoded by CRv4_Au5_s12_g3172_t1.
- 5-Hydroxyisourate_null + H2O H2O_H2O -> 5-Hydroxy-2-oxo-4-ureido-2,5-dihydro-1H-imidazole-5-carboxylate_null in the 11. 5-Hydroxyisourate+H2OH2O=>5-Hydroxy-2-oxo-4-ureido-2,5-dihydro-1H-imidazole-5-carboxylate (EC 3.5.2.17), encoded by CRv4_Au5_s17_g7762_t1.
- 5-Hydroxy-2-oxo-4-ureido-2,5-dihydro-1H-imidazole-5-carboxylate_null -> CO2 CO2_CO2 + Allantoin_C4H5N4O3 + H+_H in the 11. 5-Hydroxy-2-oxo-4-ureido-2,5-dihydro-1H-imidazole-5-carboxylate=>CO2CO2+Allantoin+H+, no gene assigned.
- P1,P3-Bis(5'-adenosyl) triphosphate_null + H2O H2O_H2O -> AMP C10H12N5O7P_C10H12N5O7P + ADP C10H12N5O10P2_C10H12N5O10P2 + 2 H+_H in the 12. P1,P3-Bis(5'-adenosyl)triphosphate+H2OH2O=>AMPC10H12N5O7P+ADPC10H12N5O10P2+H+ (EC 3.6.1.29), encoded by CRv4_Au5_s6_g12858_t1.
- ATP C10H12N5O13P3_C10H12N5O13P3 + H2O H2O_H2O -> ADP C10H12N5O10P2_C10H12N5O10P2 + H+_H + Phosphate_HPO4 in the 11. ATPC10H12N5O13P3+H2OH2O=>ADPC10H12N5O10P2+H++Phosphate (EC 3.6.3.50, 3.6.3.51, 3.6.3.52, 3.6.3.53, 3.6.3.54, 3.6.3.10, 3.6.3.11, 3.6.3.12, 3.6.3.14, 3.6.3.15, 3.6.3.16, 3.6.3.17, 3.6.3.18, 3.6.3.19, 3.6.4.8, 3.6.4.7, 3.6.4.6, 3.6.4.5, 3.6.4.9, 3.6.1.15, 3.6.3.20, 3.6.4.4, 3.6.4.3, 3.6.3.21, 3.6.3.22, 3.6.4.2, 3.6.3.23, 3.6.4.1, 3.6.3.24, 3.6.3.25, 3.6.3.26, 3.6.3.27, 3.6.3.28, 3.6.3.29, 3.6.3.30, 3.6.3.31, 3.6.3.32, 3.6.3.33, 3.6.3.34, 3.6.3.35, 3.6.3.36, 3.6.3.37, 3.6.3.38, 3.6.3.39, 3.6.3.9, 3.6.3.8, 3.6.3.7, 3.6.1.8, 3.6.3.6, 3.6.3.1, 3.6.1.3, 3.6.3.40, 3.6.3.41, 3.6.4.10, 3.6.3.5, 3.6.3.42, 3.6.3.4, 3.6.3.43, 3.6.4.11, 3.6.1.5, 3.6.4.12, 3.6.3.3, 3.6.3.44, 3.6.3.2, 3.6.4.13, 3.6.3.46, 3.6.3.47, 3.6.3.48, 3.6.3.49), encoded by CRv4_Au5_s1_g1728_t1.
- IDP C10H11N4O11P2_C10H11N4O11P2 + ATP C10H12N5O13P3_C10H12N5O13P3 -> ADP C10H12N5O10P2_C10H12N5O10P2 + ITP C10H11N4O14P3_C10H11N4O14P3 in the 3. IDPC10H11N4O11P2+ATPC10H12N5O13P3=>ADPC10H12N5O10P2+ITPC10H11N4O14P3 (EC 2.7.4.6), encoded by CRv4_Au5_s12_g4237_t1.
- ATP C10H12N5O13P3_C10H12N5O13P3 -> CAMP C10H11N5O6P_C10H11N5O6P + Diphosphate_P2HO7 in the 12. ATPC10H12N5O13P3=>CAMPC10H11N5O6P+Diphosphate (EC 4.6.1.1), encoded by CRv4_Au5_s1_g2037_t1.
- CAMP C10H11N5O6P_C10H11N5O6P + H2O H2O_H2O -> AMP C10H12N5O7P_C10H12N5O7P + H+_H in the 12. CAMPC10H11N5O6P+H2OH2O=>AMPC10H12N5O7P+H+ (EC 3.1.4.17, 3.1.4.53), encoded by CRv4_Au5_s12_g3057_t1.
- Nicotinamide adenine dinucleotide_C21H26N7O14P2 + H2O H2O_H2O + IMP C10H11N4O8P_C10H11N4O8P -> Nicotinamide adenine dinucleotide - reduced_C21H27N7O14P2 + H+_H + Xanthosine 5'-phosphate_C10H11N4O9P in the 11. Nicotinamideadeninedinucleotide+H2OH2O+IMPC10H11N4O8P=>Nicotinamideadeninedinucleotide-reduced+H++Xanthosine5'-phosphate (EC 1.1.1.205), encoded by CRv4_Au5_s14_g5347_t1.

Genes: CRv4_Au5_s26_g9990_t1, CRv4_Au5_s1_g1601_t1, CRv4_Au5_s4_g11759_t1, CRv4_Au5_s12_g2970_t1, CRv4_Au5_s2_g8436_t1, CRv4_Au5_s12_g3139_t1, CRv4_Au5_s10_g777_t1, CRv4_Au5_s12_g3734_t1, CRv4_Au5_s17_g7762_t1, CRv4_Au5_s10_g939_t1, CRv4_Au5_s13_g4678_t1, CRv4_Au5_s16_g6603_t1, CRv4_Au5_s1_g2037_t1, CRv4_Au5_s31_g11379_t1, CRv4_Au5_s13_g4902_t1, CRv4_Au5_s16_g6038_t1, CRv4_Au5_s12_g3057_t1, CRv4_Au5_s17_g7726_t1, CRv4_Au5_s7_g13810_t1, CRv4_Au5_s17_g7138_t1, CRv4_Au5_s8_g14760_t1, CRv4_Au5_s3_g11232_t1, CRv4_Au5_s19_g8104_t1, CRv4_Au5_s10_g376_t1, CRv4_Au5_s12_g3172_t1, CRv4_Au5_s6_g12858_t1, CRv4_Au5_s1_g1728_t1, CRv4_Au5_s12_g4237_t1, CRv4_Au5_s2_g8657_t1, CRv4_Au5_s14_g5347_t1